One subsystem of AGORA2 Pantoea agglomerans 299R, a genome-scale metabolic model of Pantoea agglomerans 299R, version 2.01: 11 reactions and 10 genes.
Reactions are grouped by the subsystem they have in other AGORA2 strains.

reaction | equation | compartment | EC | gene rule | PMID
4-amino-5-hydroxymethyl-2-methylpyrimidine synthetase | 5-amino-1-(5-phospho-D-ribosyl)imidazole + H2O → 4-Amino-5-hydroxymethyl-2-methylpyrimidine + glycolaldehyde + 0.5 O2 + phosphate | cytoplasm | - | F385_RS05310 | -
hydroxymethylpyrimidine kinase (ATP) | 4-Amino-5-hydroxymethyl-2-methylpyrimidine + ATP → 4-Amino-2-methyl-5-phosphomethylpyrimidine + ADP + H+ | cytoplasm | 2.7.1.49 | F385_RS06530 | -
phosphomethylpyrimidine kinase | 4-Amino-2-methyl-5-phosphomethylpyrimidine + ATP → 2-Methyl-4-amino-5-hydroxymethylpyrimidine diphosphate + ADP | cytoplasm | 2.7.4.7 | F385_RS06530 | -
thiamine-phosphate diphosphorylase | 2-Methyl-4-amino-5-hydroxymethylpyrimidine diphosphate + 4-Methyl-5-(2-phosphoethyl)-thiazole + H+ → Diphosphate + Thiamin monophosphate | cytoplasm | 2.5.1.3 | F385_RS05305 | -
thiamine-phosphate kinase | ATP + Thiamin monophosphate → ADP + Thiamine diphosphate | cytoplasm | 2.7.4.16 | F385_RS12675 | -
4-amino-2-methyl-5-phosphomethylpyrimidine synthetase | 5-amino-1-(5-phospho-D-ribosyl)imidazole + H2O + NAD+ → 4-Amino-2-methyl-5-phosphomethylpyrimidine + 2 Formate + 3 H+ + NADH | cytoplasm | - | - | -
Glycine oxidase | Glycine + O2 → Hydrogen peroxide + Iminoglycine | cytoplasm | 1.4.3.19 | F385_RS10295 | -
Glycine oxidase | Glycine + H2O + O2 → glyoxylate + Hydrogen peroxide + Ammonium | cytoplasm | 1.4.3.19, 1.4.3.3 | F385_RS10295 | -
hydroxyethylthiazole kinase | 4-Methyl-5-(2-hydroxyethyl)-thiazole + ATP → 4-Methyl-5-(2-phosphoethyl)-thiazole + ADP + H+ | cytoplasm | 2.7.1.50 | F385_RS06525 | -
thiazole phosphate synthesis | ATP + L-cysteine + 1-deoxy-D-xylulose 5-phosphate + L-tyrosine → 4-Hydroxy-benzyl alcohol + 4-Methyl-5-(2-phosphoethyl)-thiazole + L-alanine + AMP + CO2 + H2O + H+ + Diphosphate | cytoplasm | - | F385_RS10285 and unknown gene and F385_RS10290 and unknown gene and F385_RS10280 and unknown gene | -
thiamine kinase | ATP + Thiamin → ADP + H+ + Thiamin monophosphate | cytoplasm | 2.7.1.89 | F385_RS04465 | -

Genes: F385_RS05310, F385_RS10295, F385_RS06525, F385_RS06530, F385_RS10285, F385_RS10290, F385_RS10280, F385_RS04465, F385_RS12675, F385_RS05305

Subsystem: Thiamine metabolism